Organism: Bos taurus
Category: Metabolic
Propagated by homology from PW036011

Description:
A triglyceride (TG, triacylglycerol, TAG, or triacylglyceride) is an ester derived from glycerol and three fatty acids. Triglycerides are the main constituents of body fat in humans and other animals, as well as vegetable fat. They are also present in the blood to enable the bidirectional transference of adipose fat and blood glucose from the liver, and are a major component of human skin oils. (Wikipedia) De novo biosynthesis of triglycerides is also known as the phosphatidic acid pathway, and it is mainly associated with the liver and adipose tissue. All membrane-localized enzymes are coloured dark green in the image. First, dihydroxyacetone phosphate (or glycerone phosphate) from glycolysis is used by the cytosolic enzyme glycerol-3-phosphate dehydrogenase [NAD(+)] to synthesize sn-glycerol 3-phosphate. Second, the mitochondrial outer membrane enzyme glycerol-3-phosphate acyltransferase esterifies an acyl-group to the sn-1 position of sn-glycerol 3-phosphate to form 1-acyl-sn-glycerol 3-phosphate (lysophosphatidic acid or LPA). The next three steps are localized to the endoplasmic reticulum membrane. The enzyme 1-acyl-sn-glycerol-3-phosphate acyltransferase converts LPA into phosphatidic acid (1,2-diacyl-sn-glycerol 3-phosphate) by esterifying an acyl-group to the sn-2 position of the glycerol backbone. Next, magnesium-dependent phosphatidate phosphatase catalyzes the conversion of phosphatidic acid into diacylglycerol. Last, the enzyme diacylglycerol O-acyltransferase synthesizes triacylglycerol from diacylglycerol and a fatty acyl-CoA.

Reactions among these elements:
1. Dihydroxyacetone phosphate + NADH => Glycerol 3-phosphate + NAD; catalysed by Glycerol-3-phosphate dehydrogenase [NAD(+)], cytoplasmic (GPD1)
2. Dihomo-γ-Linolenoyl-CoA + Glycerol 3-phosphate => Coenzyme A + LysoPA(20:3(8Z,11Z,14Z)/0:0); catalysed by Glycerol-3-phosphate acyltransferase (GNPAT)
3. LysoPA(20:3(8Z,11Z,14Z)/0:0) + Meadoyl-CoA => Coenzyme A + PA(20:3(8Z,11Z,14Z)/20:3(5Z,8Z,11Z)); catalysed by 1-Acyl-sn-glycerol-3-phosphate acyltransferase
4. PA(20:3(8Z,11Z,14Z)/20:3(5Z,8Z,11Z)) + Water => DG(20:3(8Z,11Z,14Z)/20:3(5Z,8Z,11Z)/0:0) + Phosphate; catalysed by Phosphatidate phosphatase
5. DG(20:3(8Z,11Z,14Z)/20:3(5Z,8Z,11Z)/0:0) + α-Linolenoyl-CoA => TG(20:3(8Z,11Z,14Z)/20:3(5Z,8Z,11Z)/18:3(9Z,12Z,15Z)) + Coenzyme A; catalysed by Diacylglycerol O-acyltransferase

Proteins:
Glycerol-3-phosphate dehydrogenase [NAD(+)], cytoplasmic (GPD1, Q5EA88)

Metabolites:
Coenzyme A; DG(20:3(8Z,11Z,14Z)/20:3(5Z,8Z,11Z)/0:0); Dihomo-γ-Linolenoyl-CoA; Dihydroxyacetone phosphate; Glycerol 3-phosphate; Hydrogen Ion; LysoPA(20:3(8Z,11Z,14Z)/0:0); Meadoyl-CoA; NAD; NADH; PA(20:3(8Z,11Z,14Z)/20:3(5Z,8Z,11Z)); Phosphate; TG(20:3(8Z,11Z,14Z)/20:3(5Z,8Z,11Z)/18:3(9Z,12Z,15Z)); Water; α-Linolenoyl-CoA

Pathway: De Novo Triacylglycerol Biosynthesis TG(20:3(8Z,11Z,14Z)/20:3(5Z,8Z,11Z)/18:3(9Z,12Z,15Z)) (PW162342)